# beta-Lactam resistance - Cereibacter sphaeroides ATCC 17029
KEGG pathway rsh01501
Organism: Cereibacter sphaeroides ATCC 17029 (Prokaryotes > Bacteria > Alphaproteobacteria > Cereibacter)
Derived from the reference map by orthology, which does not show that the pathway is active here.
Class: Human Diseases > Drug resistance: antimicrobial

[Interactions and regulation (reference wiring, genes placed by orthology)]
Rsph17029_2500 [ompU] activates beta-Lactam antibiotics.
beta-Lactam antibiotics inhibits Rsph17029_1624 [mrcA], Rsph17029_1000 [mrdA], Rsph17029_0774 [ftsI] and the complex of Rsph17029_1496 [acrB] + Rsph17029_4046 [acrA]/Rsph17029_1497 [acrA] + Rsph17029_1894 [tolC].
beta-Lactam antibiotics indirectly activates Rsph17029_0132 [oppA] group (Rsph17029_0132 [oppA], Rsph17029_0131 [oppB], Rsph17029_0130 [oppC], Rsph17029_0129 [oppF]).
Rsph17029_0132 [oppA] group indirectly activates Rsph17029_1586 [nagZ].

[Genes]
Rsph17029_2500: putative porin [K08720]
Rsph17029_1586: Beta-N-acetylhexosaminidase [K01207; EC 3.2.1.52]
Rsph17029_0132: extracellular solute-binding protein, family 5 [K15580]
Rsph17029_0131: binding-protein-dependent transport systems inner membrane component [K15581]
Rsph17029_0130: binding-protein-dependent transport systems inner membrane component [K15582]
Rsph17029_0129: ABC transporter related [K10823]
Rsph17029_4046: efflux transporter, RND family, MFP subunit [K03585]
Rsph17029_1497: efflux transporter, RND family, MFP subunit [K03585]
Rsph17029_1496: acriflavin resistance protein [K18138]
Rsph17029_2272: integral membrane sensor signal transduction histidine kinase [K18143; EC 2.7.13.3]
Rsph17029_1894: type I secretion outer membrane protein, TolC family [K12340]
Rsph17029_1624: penicillin-binding protein, 1A family [K05366; EC 2.4.99.28, 3.4.16.4]
Rsph17029_1000: peptidoglycan glycosyltransferase [K05515; EC 3.4.16.4]
Rsph17029_0774: Peptidoglycan glycosyltransferase [K03587; EC 3.4.16.4]
